N-Glycan biosynthesis in an organism or community that the file does not name
Subsystem of miCZ_H (jdtibochab/sensitivityAnalysis), a genome-scale metabolic model of an organism or community that the file does not name. It holds 26 reactions and 28 genes.

reaction | equation | compartment | EC | gene rule | PMID
chitobiosyldiphosphodolichol beta-mannosyltransferase | PP-Dol(-a1)GlcNAc(4-b1)GlcNAc + GDP-D-mannose -> PP-Dol(-a1)GlcNAc(4-b1)GlcNAc(4-b1)Man + GDP + H+ | cytoplasm | 2.4.1.142 | maker_Scaffold_90-augustus-gene-0.15 | -
alpha-1,3-mannosyltransferase (doldpglcnacglcnacmanman) | PP-Dol(-a1)GlcNAc(4-b1)GlcNAc(4-b1)Man + GDP-D-mannose -> PP-Dol(-a1)GlcNAc(4-b1)GlcNAc(4-b1)Man(3-a1)Man + GDP + H+ | cytoplasm | 2.4.1.- | maker_Scaffold_511-augustus-gene-0.55 | -
alpha-1,6-mannosyltransferase (doldpglcnacglcnacman(man)man) | PP-Dol(-a1)GlcNAc(4-b1)GlcNAc(4-b1)Man(3-a1)Man + GDP-D-mannose -> PP-Dol(-a1)GlcNAc(4-b1)GlcNAc(4-b1)Man[(6-a1)Man](3-a1)Man + GDP + H+ | cytoplasm | 2.4.1.- | maker_Scaffold_511-augustus-gene-0.55 | -
alpha-1,2-mannosyltransferase (doldpglcnacglcnacman(man)manman) | PP-Dol(-a1)GlcNAc(4-b1)GlcNAc(4-b1)Man[(6-a1)Man](3-a1)Man + GDP-D-mannose -> PP-Dol(-a1)GlcNAc(4-b1)GlcNAc(4-b1)Man[(6-a1)Man](3-a1)Man(2-a1)Man + GDP + H+ | cytoplasm | 2.4.1.- | genemark_Scaffold_635-abinit-gene-0.25 | -
alpha-1,2-mannosyltransferase (doldpglcnacglcnacman(man)manmanman) | PP-Dol(-a1)GlcNAc(4-b1)GlcNAc(4-b1)Man[(6-a1)Man](3-a1)Man(2-a1)Man + GDP-D-mannose -> PP-Dol(-a1)GlcNAc(4-b1)GlcNAc(4-b1)Man[(6-a1)Man](3-a1)Man(2-a1)Man(2-a1)Man + GDP + H+ | cytoplasm | 2.4.1.- | genemark_Scaffold_635-abinit-gene-0.25 | -
dolichyl-phosphate-mannose-glycolipid alpha-mannosyltransferase (doldpglcnacglcnacman(manman)manmanman) | PP-Dol(-a1)GlcNAc(4-b1)GlcNAc(4-b1)Man[(6-a1)Man](3-a1)Man(2-a1)Man(2-a1)Man + Dolichyl phosphate D-mannose -> PP-Dol(-a1)GlcNAc(4-b1)GlcNAc(4-b1)Man[(6-a1)Man(3-a1)Man](3-a1)Man(2-a1)Man(2-a1)Man + Dolichol phosphate + H+ | cytoplasm | 2.4.1.130 | - | -
alpha-1,2-mannosyltransferase (doldpglcnacglcnacman(manmanman)manmanman) | PP-Dol(-a1)GlcNAc(4-b1)GlcNAc(4-b1)Man[(6-a1)Man(3-a1)Man](3-a1)Man(2-a1)Man(2-a1)Man + Dolichyl phosphate D-mannose -> PP-Dol(-a1)GlcNAc(4-b1)GlcNAc(4-b1)Man[(6-a1)Man(3-a1)Man(2-a1)Man](3-a1)Man(2-a1)Man(2-a1)Man + Dolichol phosphate + H+ | cytoplasm | 2.4.1.- | genemark_Scaffold_791-abinit-gene-0.27 | -
dolichyl-phosphate-mannose-glycolipid alpha-mannosyltransferase (doldpglcnacglcnacman(man(man)manman)manmanman) | PP-Dol(-a1)GlcNAc(4-b1)GlcNAc(4-b1)Man[(6-a1)Man(3-a1)Man(2-a1)Man](3-a1)Man(2-a1)Man(2-a1)Man + Dolichyl phosphate D-mannose -> PP-Dol(-a1)GlcNAc(4-b1)GlcNAc(4-b1)Man[(6-a1)Man[(6-a1)Man](3-a1)Man(2-a1)Man](3-a1)Man(2-a1)Man(2-a1)Man + Dolichol phosphate + H+ | cytoplasm | 2.4.1.130 | genemark_Scaffold_221-abinit-gene-0.28 | -
alpha-1,2-mannosyltransferase (doldpglcnacglcnacman(man(manman)manman)manmanman) | PP-Dol(-a1)GlcNAc(4-b1)GlcNAc(4-b1)Man[(6-a1)Man[(6-a1)Man](3-a1)Man(2-a1)Man](3-a1)Man(2-a1)Man(2-a1)Man + Dolichyl phosphate D-mannose -> PP-Dol(-a1)GlcNAc(4-b1)GlcNAc(4-b1)Man[(6-a1)Man[(6-a1)Man(2-a1)Man](3-a1)Man(2-a1)Man](3-a1)Man(2-a1)Man(2-a1)Man + Dolichol phosphate + H+ | cytoplasm | 2.4.1.- | genemark_Scaffold_635-abinit-gene-0.25 | -
alpha-1,3-glucosyltransferase (doldpglcnacglcnacman(man(manman)manman)manmanmanglc) | PP-Dol(-a1)GlcNAc(4-b1)GlcNAc(4-b1)Man[(6-a1)Man[(6-a1)Man(2-a1)Man](3-a1)Man(2-a1)Man](3-a1)Man(2-a1)Man(2-a1)Man + Dolichyl beta-D-glucosyl phosphate -> PP-Dol(-a1)GlcNAc(4-b1)GlcNAc(4-b1)Man[(6-a1)Man[(6-a1)Man(2-a1)Man](3-a1)Man(2-a1)Man](3-a1)Man(2-a1)Man(2-a1)Man(3-a1)Glc + Dolichol phosphate + H+ | cytoplasm | 2.4.1.- | maker_Scaffold_1280-snap-gene-0.151 | -
alpha-1,3-glucosyltransferase (doldpglcnacglcnacman(man(manman)manman)manmanmanglcglc) | PP-Dol(-a1)GlcNAc(4-b1)GlcNAc(4-b1)Man[(6-a1)Man[(6-a1)Man(2-a1)Man](3-a1)Man(2-a1)Man](3-a1)Man(2-a1)Man(2-a1)Man(3-a1)Glc + Dolichyl beta-D-glucosyl phosphate -> PP-Dol(-a1)GlcNAc(4-b1)GlcNAc(4-b1)Man[(6-a1)Man[(6-a1)Man(2-a1)Man](3-a1)Man(2-a1)Man](3-a1)Man(2-a1)Man(2-a1)Man(3-a1)Glc(3-a1)Glc + Dolichol phosphate + H+ | cytoplasm | 2.4.1.- | maker_Scaffold_1675-snap-gene-0.30 | -
alpha-1,2-glucosyltransferase (doldpglcnacglcnacman(man(manman)manman)manmanmanglcglcglc) | PP-Dol(-a1)GlcNAc(4-b1)GlcNAc(4-b1)Man[(6-a1)Man[(6-a1)Man(2-a1)Man](3-a1)Man(2-a1)Man](3-a1)Man(2-a1)Man(2-a1)Man(3-a1)Glc(3-a1)Glc + Dolichyl beta-D-glucosyl phosphate -> PP-Dol(-a1)GlcNAc(4-b1)GlcNAc(4-b1)Man[(6-a1)Man[(6-a1)Man(2-a1)Man](3-a1)Man(2-a1)Man](3-a1)Man(2-a1)Man(2-a1)Man(3-a1)Glc(3-a1)Glc(2-a1)Glc + Dolichol phosphate + H+ | cytoplasm | 2.4.1.- | genemark_Scaffold_721-abinit-gene-0.5 | -
dolichyl-diphosphooligosaccharide-protein glycotransferase | protein-linked asparagine residue (N-glycosylation site) + PP-Dol(-a1)GlcNAc(4-b1)GlcNAc(4-b1)Man[(6-a1)Man[(6-a1)Man(2-a1)Man](3-a1)Man(2-a1)Man](3-a1)Man(2-a1)Man(2-a1)Man(3-a1)Glc(3-a1)Glc(2-a1)Glc -> Asn(-b1)GlcNAc(4-b1)GlcNAc(4-b1)Man[(6-a1)Man[(6-a1)Man(2-a1)Man](3-a1)Man(2-a1)Man](3-a1)Man(2-a1)Man(2-a1)Man(3-a1)Glc(3-a1)Glc(2-a1)Glc + Dolichyl diphosphate + 3 H+ | cytoplasm | 2.4.1.119 | maker_Scaffold_551-augustus-gene-0.55 and maker_Scaffold_1716-snap-gene-0.12 and augustus_masked_Scaffold_479-abinit-gene-0.8 and augustus_masked_Scaffold_498-abinit-gene-0.2 and augustus_masked_Scaffold_175-abinit-gene-0.9 and maker_Scaffold_2066-augustus-gene-0.31 | -
mannosyl-oligosaccharide glucosidase (asnglcnacglcnacman(man(manman)manman)manmanmanglcglc) (glc-A) | Asn(-b1)GlcNAc(4-b1)GlcNAc(4-b1)Man[(6-a1)Man[(6-a1)Man(2-a1)Man](3-a1)Man(2-a1)Man](3-a1)Man(2-a1)Man(2-a1)Man(3-a1)Glc(3-a1)Glc(2-a1)Glc + H2O -> Asn(-b1)GlcNAc(4-b1)GlcNAc(4-b1)Man[(6-a1)Man[(6-a1)Man(2-a1)Man](3-a1)Man(2-a1)Man](3-a1)Man(2-a1)Man(2-a1)Man(3-a1)Glc(3-a1)Glc + alpha-D-glucose | cytoplasm | 3.2.1.106 | maker_Scaffold_81-snap-gene-0.142 | -
glucan 1,3-alpha-glucosidase (asnglcnacglcnacman(man(manman)manman)manmanmanglc) (glc-A) | Asn(-b1)GlcNAc(4-b1)GlcNAc(4-b1)Man[(6-a1)Man[(6-a1)Man(2-a1)Man](3-a1)Man(2-a1)Man](3-a1)Man(2-a1)Man(2-a1)Man(3-a1)Glc(3-a1)Glc + H2O -> Asn(-b1)GlcNAc(4-b1)GlcNAc(4-b1)Man[(6-a1)Man[(6-a1)Man(2-a1)Man](3-a1)Man(2-a1)Man](3-a1)Man(2-a1)Man(2-a1)Man(3-a1)Glc + alpha-D-glucose | cytoplasm | 3.2.1.84 | genemark_Scaffold_1781-abinit-gene-0.3 | -
glucan 1,3-alpha-glucosidase (asnglcnacglcnacman(man(manman)manman)manmanman) (glc-A) | Asn(-b1)GlcNAc(4-b1)GlcNAc(4-b1)Man[(6-a1)Man[(6-a1)Man(2-a1)Man](3-a1)Man(2-a1)Man](3-a1)Man(2-a1)Man(2-a1)Man(3-a1)Glc + H2O -> Asn(-b1)GlcNAc(4-b1)GlcNAc(4-b1)Man[(6-a1)Man[(6-a1)Man(2-a1)Man](3-a1)Man(2-a1)Man](3-a1)Man(2-a1)Man(2-a1)Man + alpha-D-glucose | cytoplasm | 3.2.1.84 | genemark_Scaffold_1781-abinit-gene-0.3 | -
mannosyl-oligosaccharide 1,2-alpha-mannosidase (asnglcnacglcnacman(man(man)man)man) | Asn(-b1)GlcNAc(4-b1)GlcNAc(4-b1)Man[(6-a1)Man[(6-a1)Man(2-a1)Man](3-a1)Man(2-a1)Man](3-a1)Man(2-a1)Man(2-a1)Man + 4 H2O -> Asn(-b1)GlcNAc(4-b1)GlcNAc(4-b1)Man[(6-a1)Man[(6-a1)Man](3-a1)Man](3-a1)Man + 4 D-Mannose | cytoplasm | 3.2.1.113 | (genemark_Scaffold_89-abinit-gene-1.66) or (maker_Scaffold_214-snap-gene-0.317) or (genemark_Scaffold_243-abinit-gene-0.39) | -
mannosyl-oligosaccharide 1,3-1,6-alpha-mannosidase (asnglcnacglcnacman(man)man) | Asn(-b1)GlcNAc(4-b1)GlcNAc(4-b1)Man[(6-a1)Man[(6-a1)Man](3-a1)Man](3-a1)Man + 2 H2O -> Asn(-b1)GlcNAc(4-b1)GlcNAc(4-b1)Man[(6-a1)Man](3-a1)Man + 2 D-Mannose | cytoplasm | 3.2.1.114 | (maker_Scaffold_992-snap-gene-0.178 and maker_Scaffold_2195-augustus-gene-0.25) or (maker_Scaffold_3024-augustus-gene-0.11) | -
glucan 1,3-alpha-glucosidase (asnglcnacglcnacman(man(manman)manman)manmanman) (glc-B) | Asn(-b1)GlcNAc(4-b1)GlcNAc(4-b1)Man[(6-a1)Man[(6-a1)Man(2-a1)Man](3-a1)Man(2-a1)Man](3-a1)Man(2-a1)Man(2-a1)Man(3-a1)Glc + H2O -> Asn(-b1)GlcNAc(4-b1)GlcNAc(4-b1)Man[(6-a1)Man[(6-a1)Man(2-a1)Man](3-a1)Man(2-a1)Man](3-a1)Man(2-a1)Man(2-a1)Man + beta-D-glucose | cytoplasm | 3.2.1.84 | genemark_Scaffold_1781-abinit-gene-0.3 | -
glucan 1,3-alpha-glucosidase (asnglcnacglcnacman(man(manman)manman)manmanmanglc) (glc-B) | Asn(-b1)GlcNAc(4-b1)GlcNAc(4-b1)Man[(6-a1)Man[(6-a1)Man(2-a1)Man](3-a1)Man(2-a1)Man](3-a1)Man(2-a1)Man(2-a1)Man(3-a1)Glc(3-a1)Glc + H2O -> Asn(-b1)GlcNAc(4-b1)GlcNAc(4-b1)Man[(6-a1)Man[(6-a1)Man(2-a1)Man](3-a1)Man(2-a1)Man](3-a1)Man(2-a1)Man(2-a1)Man(3-a1)Glc + beta-D-glucose | cytoplasm | 3.2.1.84 | genemark_Scaffold_1781-abinit-gene-0.3 | -
mannosyl-oligosaccharide glucosidase (asnglcnacglcnacman(man(manman)manman)manmanmanglcglc) (glc-B) | Asn(-b1)GlcNAc(4-b1)GlcNAc(4-b1)Man[(6-a1)Man[(6-a1)Man(2-a1)Man](3-a1)Man(2-a1)Man](3-a1)Man(2-a1)Man(2-a1)Man(3-a1)Glc(3-a1)Glc(2-a1)Glc + H2O -> Asn(-b1)GlcNAc(4-b1)GlcNAc(4-b1)Man[(6-a1)Man[(6-a1)Man(2-a1)Man](3-a1)Man(2-a1)Man](3-a1)Man(2-a1)Man(2-a1)Man(3-a1)Glc(3-a1)Glc + beta-D-glucose | cytoplasm | 3.2.1.106 | maker_Scaffold_81-snap-gene-0.142 | -
dolichyl-diphosphate phosphohydrolase | Dolichyl diphosphate + H2O -> Dolichol phosphate + H+ + Phosphate | cytoplasm | 3.6.1.43 | maker_Scaffold_95-augustus-gene-0.62 | -
dolichyl-phosphate beta-D-mannosyltransferase | Dolichol phosphate + GDP-D-mannose -> Dolichyl phosphate D-mannose + GDP | cytoplasm | 2.4.1.83 | maker_Scaffold_426-snap-gene-0.77 and maker_Scaffold_1309-snap-gene-0.38 and genemark_Scaffold_1792-abinit-gene-0.9 | -
UDP-GlcNAc:dolichyl-phosphate N-acetylglucosaminephosphotransferase | Dolichol phosphate + 2 H+ + UDP-N-acetyl-D-glucosamine -> PP-Dol(-a1)GlcNAc + UMP | cytoplasm | 2.7.8.15 | maker_Scaffold_432-augustus-gene-0.14 | -
UDP-GlcNAc:dolichyl-pyrophosphoryl-GlcNAc GlcNAc transferase | PP-Dol(-a1)GlcNAc + UDP-N-acetyl-D-glucosamine -> PP-Dol(-a1)GlcNAc(4-b1)GlcNAc + H+ + UDP | cytoplasm | 2.4.1.141 | maker_Scaffold_551-augustus-gene-0.55 and maker_Scaffold_1716-snap-gene-0.12 and augustus_masked_Scaffold_479-abinit-gene-0.8 and augustus_masked_Scaffold_498-abinit-gene-0.2 and augustus_masked_Scaffold_175-abinit-gene-0.9 and maker_Scaffold_2066-augustus-gene-0.31 | -
dolichyl-phosphate beta-glucosyltransferase | Dolichol phosphate + UDP-glucose -> Dolichyl beta-D-glucosyl phosphate + UDP | cytoplasm | 2.4.1.117 | maker_Scaffold_1686-snap-gene-0.38 | -

Genes: maker_Scaffold_90-augustus-gene-0.15, maker_Scaffold_551-augustus-gene-0.55, maker_Scaffold_1716-snap-gene-0.12, augustus_masked_Scaffold_479-abinit-gene-0.8, augustus_masked_Scaffold_498-abinit-gene-0.2, augustus_masked_Scaffold_175-abinit-gene-0.9, maker_Scaffold_2066-augustus-gene-0.31, maker_Scaffold_95-augustus-gene-0.62, maker_Scaffold_1280-snap-gene-0.151, maker_Scaffold_1675-snap-gene-0.30, genemark_Scaffold_721-abinit-gene-0.5, maker_Scaffold_426-snap-gene-0.77, maker_Scaffold_1309-snap-gene-0.38, genemark_Scaffold_1792-abinit-gene-0.9, genemark_Scaffold_221-abinit-gene-0.28, genemark_Scaffold_635-abinit-gene-0.25, genemark_Scaffold_791-abinit-gene-0.27, maker_Scaffold_511-augustus-gene-0.55, maker_Scaffold_432-augustus-gene-0.14, maker_Scaffold_81-snap-gene-0.142, genemark_Scaffold_1781-abinit-gene-0.3, genemark_Scaffold_89-abinit-gene-1.66, maker_Scaffold_214-snap-gene-0.317, genemark_Scaffold_243-abinit-gene-0.39, maker_Scaffold_992-snap-gene-0.178, maker_Scaffold_2195-augustus-gene-0.25, maker_Scaffold_3024-augustus-gene-0.11, maker_Scaffold_1686-snap-gene-0.38